91891.57 (emmamglass/PATHGENN): Glycolysis / Gluconeogenesis
Organism: Legionella pneumophila subsp. pneumophila
27 reactions and 40 genes.
The model file names no subsystems; reactions are grouped by the subsystem or pathway that their identifiers have in BiGG, VMH, KEGG or MetaCyc, so a group may be only a fragment of its pathway.
Identifiers like hya:HY04AAS1_1631 are KEGG genes, often of other species, which seem to stand in for this genome's matching genes.

1. ALCOHOL-DEHYDROG-RXN (rxn38034_c), EC 1.1.1.1, 1.1.1.71
   Ethanol + NAD <=> NADH + H+ + Acetaldehyde  (cytosol)
   Genes: hya:HY04AAS1_1631 or ret:RHE_CH02884 or rpc:RPC_2107 or reh:H16_B1699 or lph:LPV_2819

2. Pyruvate Decarboxylase, Putative (rxn31365_c), EC 4.1.1.1
   2-Hydroxyethyl-ThPP <=> Acetaldehyde + TPP  (cytosol)
   Genes: lph:LPV_1308

3. pyruvate dehydrogenase E1 component alpha subunit (rxn31361_c), EC 1.2.4.1, 2.2.1.6, 4.1.1.1
   Pyruvate + TPP + H+ => CO2 + 2-Hydroxyethyl-ThPP  (cytosol)
   Genes: lph:LPV_1308 or lph:LPV_1693 or rub:GBA63_11955 or lph:LPV_1636 or lpn:lpg1559

4. 2-(alpha-Hydroxyethyl)thiamine diphosphate:lipoamide (rxn34254_c), EC 1.2.4.1
   Lipoamide + 2-Hydroxyethyl-ThPP <=> TPP + S-Acetyldihydrolipoamide  (cytosol)
   Genes: lph:LPV_1693 or lph:LPV_1636 or lpn:lpg1559

5. DIHYDLIPACETRANS-RXN (rxn38077_c), EC 2.3.1.12
   Acetyl-CoA + Dihydrolipoamide <=> S-Acetyldihydrolipoamide + CoA  (cytosol)
   Genes: lpp:lpp1517 or dor:Desor_4331 or lph:LPV_1635

6. Aldehyde Dehydrogenase, Putative (Aldh) (rxn31362_c), EC 1.2.1.3, 1.2.1.5
   H2O + NAD + Acetaldehyde <=> NADH + Acetate + 2 H+  (cytosol)
   Genes: bxe:Bxe_A0172 or lph:LPV_1464

7. Acetyl-Coa Synthetase (rxn30338_c), EC 6.2.1.1
   ATP + CoA + Acetate => PPi + AMP + Acetyl-CoA + H+  (cytosol)
   Genes: lpp:lpp0141 or lok:Loa_02491

8. Acetate--Coa Ligase (Adp-Forming) (rxn31758_c), EC 6.2.1.13
   ATP + CoA + Acetate <=> ADP + Phosphate + Acetyl-CoA  (cytosol)
   Genes: ffo:FFONT_0734

9. pyruvate synthase (rxn35453_c), EC 1.2.7.-, 1.2.7.1
   CoA + Pyruvate + 2 Oxidizedferredoxin <=> CO2 + Acetyl-CoA + H+ + 2 Reducedferredoxin  (cytosol)
   Genes: lpp:lpp1010 or lpp:lpp1009

10. Enzyme N6-(Dihydrolipoyl)Lysine:Nad+ Oxidoreductase; Dihydrolipoyl Dehydrogenase (rxn31329_c), EC 1.8.1.4
   Dihydrolipoamide-E + NAD <=> Enzyme N6-(lipoyl)lysine + NADH + H+  (cytosol)
   Genes: tfr:BR63_11035 or crs:FQB35_02735 or lph:LPV_1634

11. Phosphoglucomutase (rxn33867_c), EC 5.4.2.2, 5.4.2.5
   Glucose-1-phosphate <=> D-glucose-6-phosphate  (cytosol)
   Genes: lph:LPV_2811 or salx:SALLE_v1c03860

12. Glucose-6-Phosphate Isomerase (rxn34220_c), EC 5.1.3.15, 5.3.1.9
   D-glucose-6-phosphate <=> beta-D-Glucose 6-phosphate  (cytosol)
   Genes: xsa:SB85_13350 or slm:BIZ42_09255 or lpn:lpg0759

13. Glucokinase (rxn33404_c), EC 2.7.1.1, 2.7.1.2
   ATP + beta-D-Glucose <=> ADP + H+ + beta-D-Glucose 6-phosphate  (cytosol)
   Genes: lpo:LPO_0479

14. Glucose-6-Phosphate Isomerase (rxn33486_c), EC 5.3.1.9
   beta-D-Glucose 6-phosphate <=> D-fructose-6-phosphate  (cytosol)
   Genes: lpn:lpg0759

15. 3-PGK (rxn38257_c), EC 2.7.2.3
   3-Phosphoglycerate + ATP <=> 1,3-Bisphospho-D-glycerate + ADP  (cytosol)
   Genes: lpp:lpp0152

16. 3-phosphoglyceraldehyde dehydrogenase (rxn38113_c), EC 1.2.1.12, 1.2.1.59
   NAD + Phosphate + Glyceraldehyde3-phosphate <=> NADH + H+ + 1,3-Bisphospho-D-glycerate  (cytosol)
   Genes: lpp:lpp0153

17. ATP:alpha-D-glucose 6-phosphotransferase (rxn38359_c), EC 2.7.1.1, 2.7.1.2
   ATP + ALPHA-D-GLUCOSE <=> ADP + H+ + 6-O-phosphonato-alpha-D-glucopyranose  (cytosol)
   Genes: lpo:LPO_0479

18. RXN-6182 (rxn38399_c), EC 5.3.1.9
   6-O-phosphonato-alpha-D-glucopyranose <=> 6-O-phosphonato-beta-D-fructofuranose  (cytosol)
   Genes: lpn:lpg0759

19. 6-phosphofructokinase (rxn38004_c), EC 2.7.1.11
   ATP + 6-O-phosphonato-beta-D-fructofuranose <=> ADP + H+ + 1,6-di-O-phosphonato-beta-D-fructofuranose  (cytosol)
   Genes: lph:LPV_2187

20. 1,6-Diphosphofructose aldolase (rxn38097_c), EC 4.1.2.13
   1,6-di-O-phosphonato-beta-D-fructofuranose <=> Glycerone-phosphate + Glyceraldehyde3-phosphate  (cytosol)
   Genes: lpo:LPO_0537

21. Triosephosphate Isomerase (rxn33035_c), EC 5.3.1.1
   Glyceraldehyde3-phosphate <=> Glycerone-phosphate  (cytosol)
   Genes: lpp:lpp2838

22. 2-Phospho-D-glycerate 2,3-phosphomutase (rxn35234_c), EC 5.4.2.1, 5.4.2.11, 5.4.2.12
   3-Phosphoglycerate <=> 2-Phospho-D-glycerate  (cytosol)
   Genes: lpn:lpg0501 or lpp:lpp0563

23. 14-3-2-protein (rxn37953_c), EC 4.2.1.11
   2-Phospho-D-glycerate <=> H2O + Phosphoenolpyruvate  (cytosol)
   Genes: lpp:lpp2020

24. ATP:pyruvate 2-O-phosphotransferase (rxn35242_c), EC 2.7.1.40
   ADP + Phosphoenolpyruvate + H+ <=> ATP + Pyruvate  (cytosol)
   Genes: lpp:lpp0151

25. Gtp:Oxaloacetate Carboxy-Lyase (Adding Gtp;Phosphoenolpyruvate-Forming) (rxn00305_c), EC 4.1.1.32
   Oxaloacetate + GTP <=> CO2 + GDP + Phosphoenolpyruvate  (cytosol)
   Genes: tbm:BK010_04020

26. Ethanol:Cytochrome C Oxidoreductase (rxn03517_c), EC 1.1.2.8
   Pyrroloquinoline-quinone + Ethanol => Acetaldehyde + PQQH2  (cytosol)
   Genes: bid:Bind_1201

27. Itp:Oxaloacetate Carboxy-Lyase (Adding Itp; Phosphoenolpyruvate-Forming) (rxn00519_c), EC 4.1.1.32
   Oxaloacetate + ITP => CO2 + Phosphoenolpyruvate + IDP  (cytosol)
   Genes: tbm:BK010_04020

Genes: lph:LPV_1308, lph:LPV_1693, rub:GBA63_11955, lph:LPV_1636, lpn:lpg1559, hya:HY04AAS1_1631, ret:RHE_CH02884, rpc:RPC_2107, reh:H16_B1699, lph:LPV_2819, tfr:BR63_11035, crs:FQB35_02735, lph:LPV_1634, lpo:LPO_0537, lpp:lpp0151, xsa:SB85_13350, slm:BIZ42_09255, lpn:lpg0759, lph:LPV_2811, salx:SALLE_v1c03860, lpp:lpp0152, lpp:lpp0141, lok:Loa_02491, lpp:lpp1517, dor:Desor_4331, lph:LPV_1635, ffo:FFONT_0734, lpp:lpp2838, lpp:lpp1010, lpp:lpp1009, lpo:LPO_0479, bxe:Bxe_A0172, lph:LPV_1464, lpn:lpg0501, lpp:lpp0563, bid:Bind_1201, lph:LPV_2187, tbm:BK010_04020, lpp:lpp2020, lpp:lpp0153